sophoraflavanone G biosynthesis in an organism or community that the file does not name
Subsystem of XR_SR (itsamit/BovineGut), a genome-scale metabolic model of an organism or community that the file does not name. It holds 3 reactions and 4 genes.
The model file names no subsystems; reactions are grouped by the subsystem or pathway that their identifiers have in BiGG, VMH, KEGG or MetaCyc, so a group may be only a fragment of its pathway.

reaction | equation | compartment | EC | gene rule | PMID
dimethylallyl-diphosphate:leachianone-G 2''-dimethylallyltransferase | Leachianone G + DMAPP <-> Sophoraflavanone G + PPi + H+ | c0sr | 2.5.1.71 | fig|6666666.1104745.peg.1678 | -
dimethylallyl-diphosphate:leachianone-G 2''-dimethylallyltransferase | Leachianone G + DMAPP <-> Sophoraflavanone G + PPi + H+ | c0pr | 2.5.1.71 | fig|6666666.670881.peg.1752 or fig|6666666.670881.peg.727 | -
dimethylallyl-diphosphate:naringenin 8-dimethylallyltransferase | Naringenin + DMAPP <-> Flavaprenin + PPi + H+ | c0pr | 2.5.1.70 | fig|6666666.670881.peg.1429 | -